Metabolic pathways - Mesorhizobium opportunistum (part 3 of 10)
KEGG pathway mop01100
Organism: Mesorhizobium opportunistum (Prokaryotes > Bacteria > Alphaproteobacteria > Mesorhizobium)
The steps and any description are KEGG's general ones. This genome's genes are matched to them by orthology.

## Glucuronate degradation, glucuronate => pyruvate + glyceraldehyde-3P (module M00061, complete in this genome)
4. 2-Dehydro-3-deoxy-D-gluconate <=> 2-Dehydro-3-deoxy-6-phospho-D-gluconate. ATP + 2-Dehydro-3-deoxy-D-gluconate <=> ADP + 2-Dehydro-3-deoxy-6-phospho-D-gluconate (R01541, EC 2.7.1.45). Catalysed by 2-dehydro-3-deoxygluconokinase: Mesop_3912.
5. 2-Dehydro-3-deoxy-6-phospho-D-gluconate <=> Pyruvate + D-Glyceraldehyde 3-phosphate. 2-Dehydro-3-deoxy-6-phospho-D-gluconate <=> D-Glyceraldehyde 3-phosphate + Pyruvate (R05605, EC 4.1.2.14). Catalysed by 2-dehydro-3-deoxyphosphogluconate aldolase / (4S)-4-hydroxy-2-oxoglutarate aldolase: Mesop_1950.

## ADP-LDmanHep biosynthesis, sedoheptulose-7P => ADP-LDmanHep (module M00064, complete in this genome)
1. Sedoheptulose 7-phosphate <=> D-glycero-beta-D-manno-Heptose 7-phosphate (R05645, EC 5.3.1.28). Catalysed by D-sedoheptulose 7-phosphate isomerase: Mesop_2379, Mesop_5518.
2. D-glycero-beta-D-manno-Heptose 7-phosphate <=> D-glycero-beta-D-manno-Heptose 1,7-bisphosphate. ATP + D-glycero-beta-D-manno-Heptose 7-phosphate <=> ADP + D-glycero-beta-D-manno-Heptose 1,7-bisphosphate (R05646, EC 2.7.1.167). Catalysed by D-beta-D-heptose 7-phosphate kinase / D-beta-D-heptose 1-phosphate adenosyltransferase: Mesop_2378.
3. D-glycero-beta-D-manno-Heptose 1,7-bisphosphate <=> D-glycero-beta-D-manno-Heptose 1-phosphate. D-glycero-beta-D-manno-Heptose 1,7-bisphosphate + H2O <=> D-glycero-beta-D-manno-Heptose 1-phosphate + Orthophosphate (R05647, EC 3.1.3.82). Catalysed by D-glycero-D-manno-heptose 1,7-bisphosphate phosphatase: Mesop_2380.
4. D-glycero-beta-D-manno-Heptose 1-phosphate <=> ADP-D-glycero-beta-D-manno-heptose. ATP + D-glycero-beta-D-manno-Heptose 1-phosphate <=> Diphosphate + ADP-D-glycero-beta-D-manno-heptose (R05644, EC 2.7.7.70). Catalysed by D-beta-D-heptose 7-phosphate kinase / D-beta-D-heptose 1-phosphate adenosyltransferase: Mesop_2378.
5. ADP-D-glycero-beta-D-manno-heptose <=> ADP-L-glycero-beta-D-manno-heptose (R05176, EC 5.1.3.20). Catalysed by ADP-L-glycero-D-manno-heptose 6-epimerase: Mesop_2376.

## Histidine degradation, histidine => N-formiminoglutamate => glutamate (module M00045, complete in this genome)
1. L-Histidine <=> Urocanate. L-Histidine <=> Urocanate + Ammonia (R01168, EC 4.3.1.3). Catalysed by histidine ammonia-lyase: Mesop_3411, Mesop_5003, Mesop_5934.
2. Urocanate <=> 4-Imidazolone-5-propanoate. 4-Imidazolone-5-propanoate <=> Urocanate + H2O (R02914, EC 4.2.1.49). Catalysed by urocanate hydratase: Mesop_5001.
3. 4-Imidazolone-5-propanoate <=> N-Formimino-L-glutamate. 4-Imidazolone-5-propanoate + H2O <=> N-Formimino-L-glutamate (R02288, EC 3.5.2.7). Catalysed by imidazolonepropionase: Mesop_5004.
4. N-Formimino-L-glutamate <=> N-Formyl-L-glutamate. N-Formimino-L-glutamate + H2O <=> N-Formyl-L-glutamate + Ammonia (R02286, EC 3.5.3.13). Catalysed by formimidoylglutamate deiminase: Mesop_5005.
5. N-Formyl-L-glutamate <=> L-Glutamate. N-Formyl-L-glutamate + H2O <=> Formate + L-Glutamate (R00525, EC 3.5.1.68). Catalysed by N-formylglutamate deformylase: Mesop_5002.

## NAD biosynthesis, aspartate => quinolinate => NAD (module M00115, complete in this genome)
1. L-Aspartate <=> Iminoaspartate. L-Aspartate + Oxygen <=> Iminoaspartate + Hydrogen peroxide (R00481, EC 1.4.3.16). Catalysed by L-aspartate oxidase: Mesop_6160.
2. Iminoaspartate <=> Quinolinate. Quinolinate + 2 H2O + Orthophosphate <=> Iminoaspartate + Glycerone phosphate (R04292, EC 2.5.1.72). Catalysed by quinolinate synthase: Mesop_6159.
3. Quinolinate <=> Nicotinate D-ribonucleotide. Nicotinate D-ribonucleotide + Diphosphate + CO2 <=> Quinolinate + 5-Phospho-alpha-D-ribose 1-diphosphate (R03348, EC 2.4.2.19). Catalysed by nicotinate-nucleotide pyrophosphorylase (carboxylating): Mesop_6161.
4. Nicotinate D-ribonucleotide <=> Deamino-NAD+. ATP + Nicotinate D-ribonucleotide <=> Diphosphate + Deamino-NAD+ (R03005, EC 2.7.7.18). Catalysed by nicotinate-nucleotide adenylyltransferase: Mesop_1241.
5. Deamino-NAD+ <=> NAD+. ATP + Deamino-NAD+ + Ammonia <=> AMP + Diphosphate + NAD+ (R00189, EC 6.3.1.5). Catalysed by NAD+ synthase: Mesop_4126.

## Coenzyme A biosynthesis, pantothenate => CoA (module M00120, complete in this genome)
1. Pantothenate <=> D-4'-Phosphopantothenate. ATP + Pantothenate <=> ADP + D-4'-Phosphopantothenate (R03018, EC 2.7.1.33). Catalysed by type I pantothenate kinase: Mesop_0457.
2. D-4'-Phosphopantothenate <=> (R)-4'-Phosphopantothenoyl-L-cysteine. CTP + D-4'-Phosphopantothenate + L-Cysteine <=> CMP + Diphosphate + (R)-4'-Phosphopantothenoyl-L-cysteine (R04231, EC 6.3.2.5). Catalysed by phosphopantothenoylcysteine decarboxylase / phosphopantothenate---cysteine ligase: Mesop_1825.
3. (R)-4'-Phosphopantothenoyl-L-cysteine <=> Pantetheine 4'-phosphate. (R)-4'-Phosphopantothenoyl-L-cysteine <=> Pantetheine 4'-phosphate + CO2 (R03269, EC 4.1.1.36). Catalysed by phosphopantothenoylcysteine decarboxylase / phosphopantothenate---cysteine ligase: Mesop_1825.
4. Pantetheine 4'-phosphate <=> Dephospho-CoA. ATP + Pantetheine 4'-phosphate <=> Diphosphate + Dephospho-CoA (R03035, EC 2.7.7.3). Catalysed by pantetheine-phosphate adenylyltransferase: Mesop_4188.
5. Dephospho-CoA <=> CoA. ATP + Dephospho-CoA <=> ADP + CoA (R00130, EC 2.7.1.24). Catalysed by dephospho-CoA kinase: Mesop_0895.

## Biotin biosynthesis, pimeloyl-ACP/CoA => biotin (module M00123, complete in this genome)
1. Pimeloyl-[acyl-carrier protein] <=> 8-Amino-7-oxononanoate. Pimeloyl-[acyl-carrier protein] + L-Alanine <=> 8-Amino-7-oxononanoate + Acyl-carrier protein + CO2 (R10124, EC 2.3.1.47). Catalysed by 8-amino-7-oxononanoate synthase: Mesop_6163.
2. New starting compound: Pimeloyl-CoA <=> 8-Amino-7-oxononanoate. Pimeloyl-CoA + L-Alanine <=> 8-Amino-7-oxononanoate + CoA + CO2 (R03210, EC 2.3.1.47). Catalysed by 8-amino-7-oxononanoate synthase: Mesop_6163.
3. 8-Amino-7-oxononanoate <=> 7,8-Diaminononanoate. S-Adenosyl-L-methionine + 8-Amino-7-oxononanoate <=> S-Adenosyl-4-methylthio-2-oxobutanoate + 7,8-Diaminononanoate (R03231, EC 2.6.1.62). Catalysed by adenosylmethionine---8-amino-7-oxononanoate aminotransferase: Mesop_6165.
4. 7,8-Diaminononanoate <=> Dethiobiotin. ATP + 7,8-Diaminononanoate + CO2 <=> ADP + Orthophosphate + Dethiobiotin (R03182, EC 6.3.3.3). Catalysed by dethiobiotin synthetase: Mesop_6164.
5. Dethiobiotin <=> Biotin. Dethiobiotin + Sulfur donor + 2 S-Adenosyl-L-methionine + 2 e- + 2 H+ <=> Biotin + 2 L-Methionine + 2 5'-Deoxyadenosine (R01078, EC 2.8.1.6). Catalysed by biotin synthase: Mesop_6162.

## Galactonate degradation, De Ley-Doudoroff pathway, galactonate => glycerate-3P (module M00552, complete in this genome)
1. D-Galactonate <=> 2-Dehydro-3-deoxy-D-galactonate. D-Galactonate <=> 2-Dehydro-3-deoxy-D-galactonate + H2O (R03033, EC 4.2.1.6). Catalysed by galactonate dehydratase: Mesop_0286, Mesop_0507, Mesop_0511, Mesop_2345, Mesop_2574, Mesop_2580, Mesop_2859.
2. 2-Dehydro-3-deoxy-D-galactonate <=> 2-Dehydro-3-deoxy-6-phospho-D-galactonate. ATP + 2-Dehydro-3-deoxy-D-galactonate <=> ADP + 2-Dehydro-3-deoxy-6-phospho-D-galactonate (R03387, EC 2.7.1.58). Catalysed by 2-dehydro-3-deoxygalactonokinase: Mesop_0750.
3. 2-Dehydro-3-deoxy-6-phospho-D-galactonate <=> D-Glyceraldehyde 3-phosphate. 2-Dehydro-3-deoxy-6-phospho-D-galactonate <=> Pyruvate + D-Glyceraldehyde 3-phosphate (R01064, EC 4.1.2.21). Catalysed by 2-dehydro-3-deoxyphosphogalactonate aldolase: Mesop_0749.
4. D-Glyceraldehyde 3-phosphate <=> 3-Phospho-D-glyceroyl phosphate. Reaction R01061 (Mesop_1418, Mesop_5538), as in step 3 of module M00165.
5. 3-Phospho-D-glyceroyl phosphate <=> 3-Phospho-D-glycerate. Reaction R01512 (Mesop_1416, Mesop_5539), as in step 2 of module M00165.

## Molybdenum cofactor biosynthesis, GTP => molybdenum cofactor (module M00880, complete in this genome)
1. GTP <=> (8S)-3',8-Cyclo-7,8-dihydroguanosine 5'-triphosphate. GTP + S-Adenosyl-L-methionine + Reduced acceptor <=> (8S)-3',8-Cyclo-7,8-dihydroguanosine 5'-triphosphate + 5'-Deoxyadenosine + L-Methionine + Acceptor (R09394, EC 4.1.99.22). Catalysed by GTP 3',8-cyclase: Mesop_4465.
2. (8S)-3',8-Cyclo-7,8-dihydroguanosine 5'-triphosphate <=> Precursor Z. (8S)-3',8-Cyclo-7,8-dihydroguanosine 5'-triphosphate + H2O <=> Precursor Z + Diphosphate (R11372, EC 4.6.1.17). Catalysed by cyclic pyranopterin monophosphate synthase: Mesop_4282.
3. Precursor Z <=> Molybdopterin. Precursor Z + 2 Thiocarboxy-[sulfur-carrier protein] <=> Molybdopterin + 2 Sulfur-carrier protein (R09395, EC 2.8.1.12). Catalysed by molybdopterin synthase catalytic subunit: Mesop_5204.
4. Molybdopterin <=> Adenylated molybdopterin. ATP + Molybdopterin <=> Diphosphate + Adenylated molybdopterin (R09726, EC 2.7.7.75). Catalysed by molybdopterin adenylyltransferase: Mesop_5668.
5. Adenylated molybdopterin <=> Molybdoenzyme molybdenum cofactor. Adenylated molybdopterin + Molybdate <=> Molybdoenzyme molybdenum cofactor + AMP + H2O (R09735, EC 2.10.1.1). Catalysed by molybdopterin molybdotransferase: Mesop_4281, Mesop_5505.

## Adenine ribonucleotide biosynthesis, IMP => ADP,ATP (module M00049, complete in this genome)
1. IMP <=> N6-(1,2-Dicarboxyethyl)-AMP. GTP + IMP + L-Aspartate <=> GDP + Orthophosphate + N6-(1,2-Dicarboxyethyl)-AMP (R01135, EC 6.3.4.4). Catalysed by adenylosuccinate synthase: Mesop_1333.
2. N6-(1,2-Dicarboxyethyl)-AMP <=> AMP. N6-(1,2-Dicarboxyethyl)-AMP <=> Fumarate + AMP (R01083, EC 4.3.2.2). Catalysed by adenylosuccinate lyase: Mesop_4787.
3. AMP <=> ADP. ATP + AMP <=> 2 ADP (R00127, EC 2.7.4.3). Catalysed by adenylate kinase: Mesop_4600.
4. ADP <=> ATP. ATP + NDP <=> ADP + Nucleoside triphosphate (R00331, EC 2.7.4.6). Catalysed by nucleoside-diphosphate kinase: Mesop_5202.

## C1-unit interconversion, prokaryotes (module M00140, complete in this genome)
1. Tetrahydrofolate <=> 5,10-Methylenetetrahydrofolate. Reaction R00945 (Mesop_4931, Mesop_6217), as in step 4 of module M00975.
2. 5,10-Methylenetetrahydrofolate <=> 5,10-Methenyltetrahydrofolate. 5,10-Methylenetetrahydrofolate + NADP+ <=> 5,10-Methenyltetrahydrofolate + NADPH (R01220, EC 1.5.1.5). Catalysed by methylenetetrahydrofolate dehydrogenase (NADP+) / methenyltetrahydrofolate cyclohydrolase: Mesop_2536, Mesop_2702.
3. 5,10-Methenyltetrahydrofolate <=> 10-Formyltetrahydrofolate. 5,10-Methenyltetrahydrofolate + H2O <=> 10-Formyltetrahydrofolate + H+ (R01655, EC 3.5.4.9). Catalysed by methylenetetrahydrofolate dehydrogenase (NADP+) / methenyltetrahydrofolate cyclohydrolase: Mesop_2536, Mesop_2702.
4. 10-Formyltetrahydrofolate <=> Tetrahydrofolate. Tetrahydrofolate + Formate + ATP <=> ADP + Orthophosphate + 10-Formyltetrahydrofolate (R00943, EC 6.3.4.3). Catalysed by formate--tetrahydrofolate ligase: Mesop_2230.

## UDP-Glc biosynthesis, Glc => UDP-Glc (module M00549, complete in this genome)
1. alpha-D-Glucose <=> alpha-D-Glucose 6-phosphate. Reaction R01786 (Mesop_0786, Mesop_5822), as in step 1 of module M00001. Alternatively: Reaction R02189 (Mesop_1099), as in step 1 of module M00001.
2. alpha-D-Glucose 6-phosphate <=> D-Glucose 1-phosphate. D-Glucose 1-phosphate <=> alpha-D-Glucose 6-phosphate (R00959, EC 5.4.2.2). Catalysed by phosphoglucomutase: Mesop_5450; phosphomannomutase / phosphoglucomutase: Mesop_2978, Mesop_5436.
3. D-Glucose 1-phosphate <=> UDP-glucose. UTP + D-Glucose 1-phosphate <=> Diphosphate + UDP-glucose (R00289, EC 2.7.7.9). Catalysed by UTP--glucose-1-phosphate uridylyltransferase: Mesop_0230, Mesop_1928.

## Glycine cleavage system (module M00621, complete in this genome)
1. Glycine + Lipoylprotein <=> [Protein]-S8-aminomethyldihydrolipoyllysine + CO2 (R03425, EC 1.4.4.2). Catalysed by glycine cleavage system P protein (glycine dehydrogenase): Mesop_4073.
2. [Protein]-S8-aminomethyldihydrolipoyllysine + Tetrahydrofolate <=> Dihydrolipoylprotein + 5,10-Methylenetetrahydrofolate + Ammonia (R04125, EC 2.1.2.10). Catalysed by glycine cleavage system T protein (aminomethyltransferase): Mesop_0711, Mesop_1469, Mesop_4075, Mesop_5729, Mesop_5745.
3. Dihydrolipoylprotein <=> Lipoylprotein. Dihydrolipoylprotein + NAD+ <=> Lipoylprotein + NADH + H+ (R03815, EC 1.8.1.4). Catalysed by dihydrolipoyl dehydrogenase: Mesop_0914, Mesop_1035, Mesop_4541.
4. From the substrate of step 2: Glycine + Tetrahydrofolate <=> Ammonia + 5,10-Methylenetetrahydrofolate. Glycine + Tetrahydrofolate + NAD+ <=> 5,10-Methylenetetrahydrofolate + Ammonia + CO2 + NADH + H+ (R01221, EC 1.4.1.27). Catalysed by glycine cleavage system P protein (glycine dehydrogenase): Mesop_4073; dihydrolipoyl dehydrogenase: Mesop_0914, Mesop_1035, Mesop_4541; glycine cleavage system T protein (aminomethyltransferase): Mesop_0711, Mesop_1469, Mesop_4075, Mesop_5729, Mesop_5745; glycine cleavage system H protein: Mesop_4074.

## Leucine biosynthesis, 2-oxoisovalerate => 2-oxoisocaproate (module M00432, complete in this genome)
1. 3-Methyl-2-oxobutanoic acid + Acetyl-CoA <=> alpha-Isopropylmalate. alpha-Isopropylmalate + CoA <=> Acetyl-CoA + 3-Methyl-2-oxobutanoic acid + H2O (R01213, EC 2.3.3.13). Catalysed by 2-isopropylmalate synthase: Mesop_2201, Mesop_5287.
2. alpha-Isopropylmalate => (2R,3S)-3-Isopropylmalate. alpha-Isopropylmalate <=> 2-Isopropylmaleate + H2O (R03968, EC 4.2.1.33). Catalysed by 3-isopropylmalate/(R)-2-methylmalate dehydratase large subunit: Mesop_1049; 3-isopropylmalate/(R)-2-methylmalate dehydratase small subunit: Mesop_0956. Then: (2R,3S)-3-Isopropylmalate <=> 2-Isopropylmaleate + H2O (R04001, EC 4.2.1.33). Catalysed by 3-isopropylmalate/(R)-2-methylmalate dehydratase large subunit: Mesop_1049; 3-isopropylmalate/(R)-2-methylmalate dehydratase small subunit: Mesop_0956.
3. (2R,3S)-3-Isopropylmalate <=> 4-Methyl-2-oxopentanoate. (2R,3S)-3-Isopropylmalate + NAD+ <=> (2S)-2-Isopropyl-3-oxosuccinate + NADH + H+ (R04426, EC 1.1.1.85). Catalysed by 3-isopropylmalate dehydrogenase: Mesop_0960. Then: 4-Methyl-2-oxopentanoate + CO2 <=> (2S)-2-Isopropyl-3-oxosuccinate (R01652). Non-enzymatic.

## Fatty acid biosynthesis, initiation (module M00082, complete in this genome)
1. Acetyl-CoA <=> Malonyl-CoA. ATP + Acetyl-CoA + HCO3- <=> ADP + Orthophosphate + Malonyl-CoA (R00742, EC 6.4.1.2). Catalysed by acetyl-CoA carboxylase, biotin carboxylase subunit: Mesop_2809, Mesop_4689; acetyl-CoA carboxylase carboxyl transferase subunit alpha: Mesop_1552; acetyl-CoA carboxylase carboxyl transferase subunit beta: Mesop_0410; acetyl-CoA carboxylase biotin carboxyl carrier protein: Mesop_2808, Mesop_2810, Mesop_4688.
2. Malonyl-CoA <=> Malonyl-[acyl-carrier protein]. Malonyl-CoA + Acyl-carrier protein <=> CoA + Malonyl-[acyl-carrier protein] (R01626, EC 2.3.1.39). Catalysed by [acyl-carrier-protein] S-malonyltransferase: Mesop_5247.
3. From the substrate of step 1: Acetyl-CoA <=> Acetyl-[acyl-carrier protein]. Reaction R01624. No gene is listed for this step.
4. Acetyl-[acyl-carrier protein] + Malonyl-[acyl-carrier protein] <=> Acetoacetyl-[acp]. Reaction R04355 (Mesop_0011, Mesop_2472, Mesop_3902, Mesop_3903, Mesop_5242), as in step 1 of module M00083.
* Alternative to steps 3-4: Acetyl-CoA + Malonyl-[acyl-carrier protein] <=> Acetoacetyl-[acp]. Acetyl-CoA + Malonyl-[acyl-carrier protein] <=> Acetoacetyl-[acp] + CoA + CO2 (R10707, EC 2.3.1.180). Catalysed by 3-oxoacyl-[acyl-carrier-protein] synthase III: Mesop_4909, Mesop_6166.

## dTDP-L-Rha biosynthesis, Glc-1P => dTDP-L-Rha (module M00793, complete in this genome)
1. D-Glucose 1-phosphate <=> dTDP-glucose. dTTP + D-Glucose 1-phosphate <=> Diphosphate + dTDP-glucose (R02328, EC 2.7.7.24). Catalysed by glucose-1-phosphate thymidylyltransferase: Mesop_5472, Mesop_6553.
2. dTDP-glucose <=> dTDP-4-oxo-6-deoxy-D-glucose. dTDP-glucose <=> dTDP-4-oxo-6-deoxy-D-glucose + H2O (R06513, EC 4.2.1.46). Catalysed by dTDP-glucose 4,6-dehydratase: Mesop_3836, Mesop_5470.
3. dTDP-4-oxo-6-deoxy-D-glucose <=> dTDP-4-dehydro-beta-L-rhamnose (R06514, EC 5.1.3.13). Catalysed by dTDP-4-dehydrorhamnose 3,5-epimerase: Mesop_4914, Mesop_5471.
4. dTDP-4-dehydro-beta-L-rhamnose <=> dTDP-L-rhamnose. dTDP-L-rhamnose + NADP+ <=> dTDP-4-dehydro-beta-L-rhamnose + NADPH + H+ (R02777, EC 1.1.1.133). Catalysed by dTDP-4-dehydrorhamnose reductase: Mesop_5469.

## Glycogen biosynthesis, glucose-1P => glycogen/starch (module M00854, complete in this genome)
1. D-Glucose 1-phosphate <=> UDP-glucose. Reaction R00289 (Mesop_0230, Mesop_1928), as in step 3 of module M00549.
2. UDP-glucose <=> Amylose. Reaction R00292. No gene is listed for this step.
3. From the substrate of step 1: D-Glucose 1-phosphate <=> ADP-glucose. ATP + D-Glucose 1-phosphate <=> Diphosphate + ADP-glucose (R00948, EC 2.7.7.27). Catalysed by glucose-1-phosphate adenylyltransferase: Mesop_5452.
4. ADP-glucose <=> Amylose. ADP-glucose + Amylose <=> ADP + Amylose (R02421, EC 2.4.1.21). Catalysed by starch synthase: Mesop_5451.
5. Amylose <=> Starch (R02110, EC 2.4.1.18). Catalysed by 1,4-alpha-glucan branching enzyme: Mesop_5453.

## Lipoic acid biosynthesis, plants and bacteria, octanoyl-ACP => dihydrolipoyl-E2/H (module M00881, complete in this genome)
1. Octanoyl-[acp] <=> [Lipoyl-carrier protein E2]-N6-octanoyl-L-lysine. Octanoyl-[acp] + Lipoyl-carrier protein E2 <=> [Lipoyl-carrier protein E2]-N6-octanoyl-L-lysine + Acyl-carrier protein (R12427, EC 2.3.1.181). Catalysed by lipoyl(octanoyl) transferase: Mesop_3705.
2. [Lipoyl-carrier protein E2]-N6-octanoyl-L-lysine <=> Enzyme N6-(dihydrolipoyl)lysine. [Lipoyl-carrier protein E2]-N6-octanoyl-L-lysine + [Fe-S] cluster scaffold protein carrying a [4Fe-4S]2+ cluster + 2 S-Adenosyl-L-methionine + 2 Reduced [2Fe-2S] ferredoxin + 8 H+ <=> Enzyme N6-(dihydrolipoyl)lysine + [Fe-S] cluster scaffold protein + 2 Hydrogen sulfide + 4 Fe2+ + 2 L-Methionine + 2 5'-Deoxyadenosine + 2 Oxidized [2Fe-2S] ferredoxin (R12423, EC 2.8.1.8). Catalysed by lipoyl synthase: Mesop_4539.
3. From the substrate of step 1: Octanoyl-[acp] <=> [Glycine cleavage system H]-N6-octanoyl-L-lysine. Octanoyl-[acp] + Glycine cleavage system H <=> [Glycine cleavage system H]-N6-octanoyl-L-lysine + Acyl-carrier protein (R12428, EC 2.3.1.181). Catalysed by lipoyl(octanoyl) transferase: Mesop_3705.
4. [Glycine cleavage system H]-N6-octanoyl-L-lysine <=> Dihydrolipoylprotein. [Glycine cleavage system H]-N6-octanoyl-L-lysine + [Fe-S] cluster scaffold protein carrying a [4Fe-4S]2+ cluster + 2 S-Adenosyl-L-methionine + 2 Reduced [2Fe-2S] ferredoxin + 8 H+ <=> Dihydrolipoylprotein + [Fe-S] cluster scaffold protein + 2 Hydrogen sulfide + 4 Fe2+ + 2 L-Methionine + 2 5'-Deoxyadenosine + 2 Oxidized [2Fe-2S] ferredoxin (R12424, EC 2.8.1.8). Catalysed by lipoyl synthase: Mesop_4539.

## Guanine ribonucleotide degradation, GMP => Urate (module M00959, complete in this genome)
1. GMP <=> Guanosine. GMP + H2O <=> Guanosine + Orthophosphate (R01227, EC 3.1.3.5). Catalysed by 5'-nucleotidase: Mesop_6247; 5'/3'-nucleotidase: Mesop_1515, Mesop_3988; 5'-nucleotidase / UDP-sugar diphosphatase: Mesop_1935.
2. Guanosine <=> Guanine. Guanosine + Orthophosphate <=> Guanine + alpha-D-Ribose 1-phosphate (R02147, EC 2.4.2.1). Catalysed by purine-nucleoside phosphorylase: Mesop_1832; purine-nucleoside phosphorylase: Mesop_4161; purine-nucleoside/S-methyl-5'-thioadenosine phosphorylase / adenosine deaminase: Mesop_2296.
3. Guanine <=> Xanthine. Guanine + H2O <=> Xanthine + Ammonia (R01676, EC 3.5.4.3). Catalysed by guanine deaminase: Mesop_0346.
4. Xanthine <=> Urate. Reaction R02103 (Mesop_3024, Mesop_3261, Mesop_3264, Mesop_3023, Mesop_3262, Mesop_3265, Mesop_0353, Mesop_0352, Mesop_3022, Mesop_3263, Mesop_3266), as in step 7 of module M00958.

## Ectoine degradation, ectoine => aspartate (module M00919, complete in this genome)
1. Ectoine <=> N(alpha)-Acetyl-L-2,4-diaminobutyrate. Ectoine + H2O <=> N(alpha)-Acetyl-L-2,4-diaminobutyrate (R09800, EC 3.5.4.44). Catalysed by ectoine hydrolase: Mesop_4848, Mesop_5921.
2. N(alpha)-Acetyl-L-2,4-diaminobutyrate <=> L-2,4-Diaminobutanoate. N(alpha)-Acetyl-L-2,4-diaminobutyrate + H2O <=> L-2,4-Diaminobutanoate + Acetate (R09801, EC 3.5.1.125). Catalysed by N2-acetyl-L-2,4-diaminobutanoate deacetylase: Mesop_5920, Mesop_6295.
3. L-2,4-Diaminobutanoate <=> L-Aspartate 4-semialdehyde. L-Glutamate + L-Aspartate 4-semialdehyde <=> 2-Oxoglutarate + L-2,4-Diaminobutanoate (R06977, EC 2.6.1.76). Catalysed by diaminobutyrate-2-oxoglutarate transaminase: Mesop_6359; L-2,4-diaminobutyrate transaminase: Mesop_5932, Mesop_6257.
4. L-Aspartate 4-semialdehyde <=> L-Aspartate. L-Aspartate 4-semialdehyde + NAD+ + H2O <=> L-Aspartate + NADH + H+ (R09805, EC 1.2.1.-). Catalysed by aspartate-semialdehyde dehydrogenase: Mesop_5931.

## Serine biosynthesis, glycerate-3P => serine (module M00020, complete in this genome)
1. 3-Phospho-D-glycerate <=> 3-Phosphonooxypyruvate. 3-Phospho-D-glycerate + NAD+ <=> 3-Phosphonooxypyruvate + NADH + H+ (R01513, EC 1.1.1.95). Catalysed by D-3-phosphoglycerate dehydrogenase / 2-oxoglutarate reductase: Mesop_1331, Mesop_1704, Mesop_5789, Mesop_5910.
2. 3-Phosphonooxypyruvate <=> O-Phospho-L-serine. O-Phospho-L-serine + 2-Oxoglutarate <=> 3-Phosphonooxypyruvate + L-Glutamate (R04173, EC 2.6.1.52). Catalysed by phosphoserine aminotransferase: Mesop_1330.
3. O-Phospho-L-serine <=> L-Serine. O-Phospho-L-serine + H2O <=> L-Serine + Orthophosphate (R00582, EC 3.1.3.3). Catalysed by phosphoserine phosphatase: Mesop_3620.

## Proline biosynthesis, glutamate => proline (module M00015, complete in this genome)
1. L-Glutamate <=> L-Glutamyl 5-phosphate. ATP + L-Glutamate <=> ADP + L-Glutamyl 5-phosphate (R00239, EC 2.7.2.11). Catalysed by glutamate 5-kinase: Mesop_1239.
2. L-Glutamyl 5-phosphate <=> L-Glutamate 5-semialdehyde. L-Glutamate 5-semialdehyde + Orthophosphate + NADP+ <=> L-Glutamyl 5-phosphate + NADPH + H+ (R03313, EC 1.2.1.41). Catalysed by glutamate-5-semialdehyde dehydrogenase: Mesop_1240.
3. L-Glutamate 5-semialdehyde <=> (S)-1-Pyrroline-5-carboxylate. L-Glutamate 5-semialdehyde <=> (S)-1-Pyrroline-5-carboxylate + H2O (R03314). Non-enzymatic.
4. (S)-1-Pyrroline-5-carboxylate <=> L-Proline. L-Proline + NADP+ <=> (S)-1-Pyrroline-5-carboxylate + NADPH + H+ (R01251, EC 1.5.1.2). Catalysed by pyrroline-5-carboxylate reductase: Mesop_2528, Mesop_4521.

## Propanoyl-CoA metabolism, propanoyl-CoA => succinyl-CoA (module M00741, complete in this genome)
1. Propanoyl-CoA <=> (S)-Methylmalonyl-CoA. ATP + Propanoyl-CoA + HCO3- <=> ADP + Orthophosphate + (S)-Methylmalonyl-CoA (R01859, EC 6.4.1.3). Catalysed by propionyl-CoA carboxylase alpha subunit: Mesop_4084; propionyl-CoA carboxylase beta subunit: Mesop_4579.
2. (S)-Methylmalonyl-CoA <=> (R)-Methylmalonyl-CoA. (R)-Methylmalonyl-CoA <=> (S)-Methylmalonyl-CoA (R02765, EC 5.1.99.1). Catalysed by methylmalonyl-CoA/ethylmalonyl-CoA epimerase: Mesop_3699.
3. (R)-Methylmalonyl-CoA <=> Succinyl-CoA (R00833, EC 5.4.99.2). Catalysed by methylmalonyl-CoA mutase: Mesop_5422, Mesop_5423.

## Betaine biosynthesis, choline => betaine (module M00555, complete in this genome)
1. Choline <=> Betaine aldehyde. Choline + Acceptor <=> Betaine aldehyde + Reduced acceptor (R01025, EC 1.1.99.1). Catalysed by choline dehydrogenase: Mesop_5433.
2. Betaine aldehyde <=> Betaine. Betaine aldehyde + NAD+ + H2O <=> Betaine + NADH + 2 H+ (R02565, EC 1.2.1.8). Catalysed by betaine-aldehyde dehydrogenase: Mesop_5434. Alternatively: Betaine aldehyde + NADP+ + H2O <=> Betaine + NADPH + 2 H+ (R02566, EC 1.2.1.8). Catalysed by betaine-aldehyde dehydrogenase: Mesop_5434.

## Assimilatory nitrate reduction, nitrate => ammonia (module M00531, complete in this genome)
1. Nitrate <=> Nitrite. Nitrite + Acceptor + H2O <=> Nitrate + Reduced acceptor (R00798, EC 1.7.99.-). Catalysed by assimilatory nitrate reductase catalytic subunit: Mesop_2049.
2. Nitrite <=> Ammonia. Ammonia + 3 NAD+ + 2 H2O <=> Nitrite + 3 NADH + 3 H+ (R00787, EC 1.7.1.4). Catalysed by nitrite reductase [NAD(P)H] small subunit: Mesop_2050; nitrite reductase [NAD(P)H] large subunit: Mesop_2052. Alternatively: Ammonia + 3 NADP+ + 2 H2O <=> Nitrite + 3 NADPH + 3 H+ (R00789, EC 1.7.1.4). Catalysed by nitrite reductase [NAD(P)H] small subunit: Mesop_2050; nitrite reductase [NAD(P)H] large subunit: Mesop_2052.

## Phosphatidylcholine (PC) biosynthesis, PE => PC (module M00091, complete in this genome)
1. Phosphatidylethanolamine <=> Phosphatidyl-N-methylethanolamine. S-Adenosyl-L-methionine + Phosphatidylethanolamine <=> S-Adenosyl-L-homocysteine + Phosphatidyl-N-methylethanolamine (R02056, EC 2.1.1.17). Catalysed by phosphatidylethanolamine/phosphatidyl-N-methylethanolamine N-methyltransferase: Mesop_0741, Mesop_2604, Mesop_2855.
2. Phosphatidyl-N-methylethanolamine <=> Phosphatidyl-N-dimethylethanolamine. S-Adenosyl-L-methionine + Phosphatidyl-N-methylethanolamine <=> S-Adenosyl-L-homocysteine + Phosphatidyl-N-dimethylethanolamine (R03424, EC 2.1.1.71). Catalysed by phosphatidylethanolamine/phosphatidyl-N-methylethanolamine N-methyltransferase: Mesop_0741, Mesop_2604, Mesop_2855.
3. Phosphatidyl-N-dimethylethanolamine <=> Phosphatidylcholine. S-Adenosyl-L-methionine + Phosphatidyl-N-dimethylethanolamine <=> S-Adenosyl-L-homocysteine + Phosphatidylcholine (R01320, EC 2.1.1.71). Catalysed by phosphatidylethanolamine/phosphatidyl-N-methylethanolamine N-methyltransferase: Mesop_0741, Mesop_2604, Mesop_2855.

## Phosphatidylethanolamine (PE) biosynthesis, PA => PS => PE (module M00093, complete in this genome)
1. Phosphatidate <=> CDP-diacylglycerol. CTP + Phosphatidate <=> Diphosphate + CDP-diacylglycerol (R01799, EC 2.7.7.41). Catalysed by phosphatidate cytidylyltransferase: Mesop_4260.
2. CDP-diacylglycerol <=> Phosphatidylserine. CDP-diacylglycerol + L-Serine <=> CMP + Phosphatidylserine (R01800, EC 2.7.8.8). Catalysed by CDP-diacylglycerol---serine O-phosphatidyltransferase: Mesop_5271.
3. Phosphatidylserine <=> Phosphatidylethanolamine. Phosphatidylserine <=> Phosphatidylethanolamine + CO2 (R02055, EC 4.1.1.65). Catalysed by phosphatidylserine decarboxylase: Mesop_5272.

## Arginine biosynthesis, ornithine => arginine (module M00844, complete in this genome)
1. Carbamoyl phosphate + L-Ornithine <=> L-Citrulline. Carbamoyl phosphate + L-Ornithine <=> Orthophosphate + L-Citrulline (R01398, EC 2.1.3.3). Catalysed by ornithine carbamoyltransferase: Mesop_6633.
2. L-Citrulline + L-Aspartate <=> N-(L-Arginino)succinate. ATP + L-Citrulline + L-Aspartate <=> AMP + Diphosphate + N-(L-Arginino)succinate (R01954, EC 6.3.4.5). Catalysed by argininosuccinate synthase: Mesop_0982.
3. N-(L-Arginino)succinate <=> L-Arginine + Fumarate. N-(L-Arginino)succinate <=> Fumarate + L-Arginine (R01086, EC 4.3.2.1). Catalysed by argininosuccinate lyase: Mesop_1608.

## UDP-Xyl/L-Ara biosynthesis, UDP-Glc => UDP-Xyl => UDP-L-Ala (module M00997, complete in this genome)
1. UDP-glucose <=> UDP-glucuronate. UDP-glucose + H2O + 2 NAD+ <=> UDP-glucuronate + 2 NADH + 2 H+ (R00286, EC 1.1.1.22). Catalysed by UDPglucose 6-dehydrogenase: Mesop_0240, Mesop_2113.
2. UDP-glucuronate <=> UDP-D-xylose. UDP-glucuronate <=> UDP-D-xylose + CO2 (R01384, EC 4.1.1.35). Catalysed by UDP-glucuronate decarboxylase: Mesop_5222, Mesop_6541.
3. UDP-D-xylose <=> UDP-L-arabinose. UDP-L-arabinose <=> UDP-D-xylose (R01473, EC 5.1.3.5). Catalysed by UDP-arabinose 4-epimerase: Mesop_5223.

## GDP-D-Rha biosynthesis, GDP-Man => GDP-D-Rha (module M01018, complete in this genome)
1. GDP-mannose <=> GDP-4-dehydro-6-deoxy-D-mannose. GDP-mannose <=> GDP-4-dehydro-6-deoxy-D-mannose + H2O (R00888, EC 4.2.1.47). Catalysed by GDPmannose 4,6-dehydratase: Mesop_2617.
2. GDP-4-dehydro-6-deoxy-D-mannose <=> GDP-6-deoxy-D-mannose. GDP-6-deoxy-D-mannose + NAD+ <=> GDP-4-dehydro-6-deoxy-D-mannose + NADH + H+ (R03397, EC 1.1.1.281). Catalysed by GDP-4-dehydro-6-deoxy-D-mannose reductase: Mesop_2616. Alternatively: GDP-6-deoxy-D-mannose + NADP+ <=> GDP-4-dehydro-6-deoxy-D-mannose + NADPH + H+ (R03399, EC 1.1.1.281). Catalysed by GDP-4-dehydro-6-deoxy-D-mannose reductase: Mesop_2616.

## Cysteine biosynthesis, serine => cysteine (module M00021, complete in this genome)
1. L-Serine <=> O-Acetyl-L-serine. L-Serine + Acetyl-CoA <=> O-Acetyl-L-serine + CoA (R00586, EC 2.3.1.30). Catalysed by serine O-acetyltransferase: Mesop_4710.
2. O-Acetyl-L-serine + Hydrogen sulfide <=> L-Cysteine. O-Acetyl-L-serine + Hydrogen sulfide <=> L-Cysteine + Acetate (R00897, EC 2.5.1.47). Catalysed by cysteine synthase: Mesop_0768, Mesop_0805, Mesop_4520, Mesop_4573.

## C10-C20 isoprenoid biosynthesis, bacteria (module M00364, complete in this genome)
1. Dimethylallyl diphosphate + Isopentenyl diphosphate <=> Geranyl diphosphate. Dimethylallyl diphosphate + Isopentenyl diphosphate <=> Diphosphate + Geranyl diphosphate (R01658, EC 2.5.1.1). Catalysed by farnesyl diphosphate synthase: Mesop_1391, Mesop_6232.
2. Geranyl diphosphate + Isopentenyl diphosphate <=> trans,trans-Farnesyl diphosphate. Geranyl diphosphate + Isopentenyl diphosphate <=> Diphosphate + trans,trans-Farnesyl diphosphate (R02003, EC 2.5.1.10). Catalysed by farnesyl diphosphate synthase: Mesop_1391, Mesop_6232.
3. trans,trans-Farnesyl diphosphate + Isopentenyl diphosphate <=> Geranylgeranyl diphosphate. Reaction R02061. No gene is listed for this step.

## Polyamine biosynthesis, arginine => ornithine => putrescine (module M00134, complete in this genome)
1. L-Arginine <=> L-Ornithine. L-Arginine + H2O <=> L-Ornithine + Urea (R00551, EC 3.5.3.1). Catalysed by arginase: Mesop_0460, Mesop_3029, Mesop_6203.
2. L-Ornithine <=> Putrescine. L-Ornithine <=> Putrescine + CO2 (R00670, EC 4.1.1.17). Catalysed by ornithine decarboxylase: Mesop_1964, Mesop_3514.

## GABA biosynthesis, eukaryotes, putrescine => GABA (module M00135, complete in this genome)
1. Putrescine <=> N-Acetylputrescine. Reaction R01156. No gene is listed for this step.
2. N-Acetylputrescine <=> N4-Acetylaminobutanal. N-Acetylputrescine + H2O + Oxygen <=> N4-Acetylaminobutanal + Ammonia + Hydrogen peroxide (R04025, EC 1.4.3.4). Catalysed by monoamine oxidase: Mesop_1476.
3. N4-Acetylaminobutanal <=> 4-Acetamidobutanoate. N4-Acetylaminobutanal + NAD+ + H2O <=> 4-Acetamidobutanoate + NADH + H+ (R05050, EC 1.2.1.3). Catalysed by aldehyde dehydrogenase (NAD+): Mesop_0717, Mesop_2914, Mesop_3113, Mesop_6015, Mesop_6340.
4. 4-Acetamidobutanoate <=> 4-Aminobutanoate. Reaction R01987. No gene is listed for this step.

## Cysteine biosynthesis, homocysteine + serine => cysteine (module M00338, complete in this genome)
1. L-Serine + L-Homocysteine <=> L-Cystathionine. L-Serine + L-Homocysteine <=> L-Cystathionine + H2O (R01290, EC 4.2.1.22). Catalysed by cystathionine beta-synthase: Mesop_0888.
2. L-Cystathionine <=> L-Cysteine. L-Cystathionine + H2O <=> L-Cysteine + Ammonia + 2-Oxobutanoate (R01001, EC 4.4.1.1). Catalysed by cystathionine gamma-lyase: Mesop_0889, Mesop_3531.

## Glutathione biosynthesis, glutamate => glutathione (module M00118, complete in this genome)
1. L-Glutamate <=> gamma-L-Glutamyl-L-cysteine. ATP + L-Glutamate + L-Cysteine <=> ADP + Orthophosphate + gamma-L-Glutamyl-L-cysteine (R00894, EC 6.3.2.2). Catalysed by glutamate---cysteine ligase: Mesop_2690.
